RECON1 (escher/escher.github.io): Glutamate metabolism
Organism: Homo sapiens
9 reactions and 13 genes.
The model file names no subsystems; reactions are grouped by the subsystem or pathway that their identifiers have in BiGG, VMH, KEGG or MetaCyc, so a group may be only a fragment of its pathway.

1. carbamoyl-phosphate synthase (ammonia) (mitochondria (CBPSam), EC 6.3.4.16, 6.3.5.5
   Bicarbonate + 2 ATP + Ammonium -> Carbamoyl phosphate + Phosphate + 2 ADP + 2 H+  (mitochondrion)
   Genes: CPS1 or CPS1

2. glutamine synthetase (GLNS), EC 6.3.1.2
   ATP + L-Glutamate + Ammonium -> h(c) + ADP + Phosphate + L-Glutamine  (cytosol)
   Genes: GLUL or LGSN

3. Glutamate Decarboxylase (GLUDC), EC 4.1.1.15
   L-Glutamate + h(c) -> CO2 + 4-Aminobutanoate  (cytosol)
   Genes: GAD1 or GAD1 or GAD2

4. glutaminase (mitochondrial) (GLUNm), EC 1.4.1.13, 1.4.7.1, 3.5.1.2
   H2O + L-Glutamine -> Ammonium + L-Glutamate  (mitochondrion)
   Genes: GLS or GLS2 or GLS2

5. 4-aminobutyrate transaminase, reversible (mitochondrial) (ABTArm), EC 2.6.1.19
   4-Aminobutanoate + 2-Oxoglutarate <-> L-Glutamate + Succinic semialdehyde  (mitochondrion)
   Genes: ABAT or ABAT

6. glutamate dehydrogenase (NADP), mitochondrial (GLUDym), EC 1.4.1.13, 1.4.1.3, 1.4.1.4
   L-Glutamate + H2O + NADP+ <-> NADPH + 2-Oxoglutarate + Ammonium + H+  (mitochondrion)
   Genes: GLUD2 or GLUD1

7. succinate-semialdehyde dehydrogenase (NAD) reversible (mitochondrial) (SSALxm), EC 1.2.1.16, 1.2.1.24
   Succinic semialdehyde + H2O + NAD+ -> NADH + 2 H+ + Succinate  (mitochondrion)
   Genes: ALDH5A1 or ALDH5A1

8. glutathione oxidoreductase (GTHOm), EC 1.8.1.7
   Oxidized glutathione + H+ + NADPH -> 2 Reduced glutathione + NADP+  (mitochondrion)
   Genes: GSR

9. 1-pyrroline-5-carboxylate dehydrogenase, mitochondrial (P5CDm), EC 1.2.1.88, 1.5.1.12
   2 H2O + 1-Pyrroline-5-carboxylate + NAD+ -> L-Glutamate + NADH + H+  (mitochondrion)
   Genes: ALDH4A1 or ALDH4A1

Genes: ABAT, CPS1, GLUL, LGSN, GAD1, GAD2, GLUD2, GLUD1, GLS, GLS2, GSR, ALDH4A1, ALDH5A1